Path2Models BMID000000142099: Penicillin and cephalosporin biosynthesis
Organism: Ignavibacterium album (strain DSM 19864 / JCM 16511 / NBRC 101810 / Mat9-16)
1 reaction and 1 gene.
The model assigns no subsystems; reactions are grouped by the KEGG pathway of their KEGG reaction, so a group may be only a fragment of its pathway. Arrows are two-way because the pipeline did not curate directions.

1. Penicillin amidohydrolase, EC 3.5.1.11
   H2O + penicillin ⇌ 6-aminopenicillanic acid zwitterion + fatty acid anion  (intracellular)
   Genes: IALB_0728